GCA_014931415.1 (dienerlab/2026_strain_course): fatty acid biosynthesis initiation I
Organism: an organism or community that the file does not name
13 reactions and 9 genes.

1. Acetyl-CoA carbon-dioxide ligase (rxn05321_c0), EC 2.1.3.15
   Acetyl-CoA + carboxybiotin → Malonyl-CoA + BIOT  (cytosol)
   Genes: CP063121_1_1668 and CP063121_1_951

2. Malonyl-CoA:[acyl-carrier-protein] S-malonyltransferase (rxn05465_c0), EC 2.3.1.85, 2.3.1.86
   Malonyl-CoA + ACP → CoA + Malonyl-acyl-carrierprotein-  (cytosol)
   Genes: CP063121_1_1369 or CP063121_1_1817 or CP063121_1_212

3. Octanoyl-[acyl-carrier protein]:malonyl-[acyl-carrier-protein] C-acyltransferase (decarboxylating) (rxn05343_c0), EC 2.3.1.85, 2.3.1.86
   H+ + Octanoyl-ACP + Malonyl-acyl-carrierprotein- → CO2 + 3-oxodecanoyl-acp + ACP  (cytosol)
   Genes: CP063121_1_1369 or CP063121_1_1614 or CP063121_1_1817 or CP063121_1_208 or CP063121_1_213

4. acetyl-CoA:[acyl-carrier-protein] S-acetyltransferase (rxn05349_c0), EC 2.3.1.85, 2.3.1.86
   Acetyl-CoA + ACP ⇌ CoA + Acetyl-ACP  (cytosol)
   Genes: CP063121_1_1369 or CP063121_1_1817 or CP063121_1_213

5. Acyl-[acyl-carrier-protein]:malonyl-[acyl-carrier-protein] C-acyltransferase (decarboxylating) (rxn05347_c0), EC 2.3.1.85, 2.3.1.86
   H+ + Malonyl-acyl-carrierprotein- + Acetyl-ACP → CO2 + Acetoacetyl-ACP + ACP  (cytosol)
   Genes: CP063121_1_1369 or CP063121_1_1614 or CP063121_1_1817 or CP063121_1_208 or CP063121_1_213

6. Tetradecanoyl-[acyl-carrier protein]:malonyl-[acyl-carrier-protein] C-acyltransferase (decarboxylating) (rxn05344_c0), EC 2.3.1.85, 2.3.1.86
   H+ + Myristoyl-ACP + Malonyl-acyl-carrierprotein- → CO2 + 3-oxohexadecanoyl-acp + ACP  (cytosol)
   Genes: CP063121_1_1369 or CP063121_1_1614 or CP063121_1_1817 or CP063121_1_208 or CP063121_1_213

7. dodecanoyl-[acyl-carrier-protein]:malonyl-[acyl-carrier-protein] C-acyltransferase (decarboxylating) (rxn05345_c0), EC 2.3.1.85, 2.3.1.86
   H+ + Dodecanoyl-ACP + Malonyl-acyl-carrierprotein- → CO2 + 3-oxotetradecanoyl-acp + ACP  (cytosol)
   Genes: CP063121_1_1369 or CP063121_1_1614 or CP063121_1_1817 or CP063121_1_208 or CP063121_1_213

8. butyryl-[acyl-carrier protein]:malonyl-[acyl-carrier-protein] C-acyltransferase (decarboxylating) (rxn05346_c0), EC 2.3.1.85, 2.3.1.86
   H+ + Butyryl-ACP + Malonyl-acyl-carrierprotein- → CO2 + 3-Oxohexanoyl-[acp] + ACP  (cytosol)
   Genes: CP063121_1_1369 or CP063121_1_1614 or CP063121_1_1817 or CP063121_1_208 or CP063121_1_213

9. Decanoyl-[acyl-carrier protein]:malonyl-[acyl-carrier-protein] C-acyltransferase (decarboxylating) (rxn05348_c0), EC 2.3.1.85, 2.3.1.86
   H+ + Decanoyl-ACP + Malonyl-acyl-carrierprotein- → CO2 + 3-oxododecanoyl-acp + ACP  (cytosol)
   Genes: CP063121_1_1369 or CP063121_1_1614 or CP063121_1_1817 or CP063121_1_208 or CP063121_1_213

10. hexanoyl-[acyl-carrier protein]:malonyl-[acyl-carrier-protein] C-acyltransferase (decarboxylating) (rxn05350_c0), EC 2.3.1.85, 2.3.1.86
   H+ + Hexanoyl-ACP + Malonyl-acyl-carrierprotein- → CO2 + 3-oxooctanoyl-acp + ACP  (cytosol)
   Genes: CP063121_1_1369 or CP063121_1_1614 or CP063121_1_1817 or CP063121_1_208 or CP063121_1_213

11. beta-ketoacyl-ACP synthase (2) (rxn08766_c0), EC 2.3.1.180
   H+ + Acetyl-CoA + Malonyl-acyl-carrierprotein- → CO2 + CoA + Acetoacetyl-ACP  (cytosol)
   Genes: CP063121_1_213

12. Acetyl-CoA:carbon-dioxide ligase (ADP-forming) (rxn06673_c0), EC 2.1.3.15
   Acetyl-CoA + Carboxybiotin-carboxyl-carrier protein → Malonyl-CoA + Holo-[carboxylase]  (cytosol)
   Genes: CP063121_1_1668 and CP063121_1_951

13. dTDP-4-amino-4,6-dideoxy-D-glucose acetyltransferase (rxn11409_c0), EC 2.3.1.39
   Acetyl-CoA + dTDP-4-amino-4,6-dideoxy-D-galactose → H+ + CoA + dTDP-4-acetamido-4,6-dideoxy-D-galactose  (cytosol)
   Genes: CP063121_1_212 or CP063121_1_437

Genes: CP063121_1_1668, CP063121_1_951, CP063121_1_1369, CP063121_1_1614, CP063121_1_1817, CP063121_1_208, CP063121_1_213, CP063121_1_212, CP063121_1_437